Cardiolipin Biosynthesis CL(i-12:0/i-13:0/i-12:0/i-12:0) (SMP0051500, PW052408)

Organism: Homo sapiens
Category: Disease

Description:
Cardiolipin (CL) is an important component of the inner mitochondrial membrane where it constitutes about 20% of the total lipid composition. It is essential for the optimal function of numerous enzymes that are involved in mitochondrial energy metabolism. (Wikipedia) Cardiolipin biosynthesis occurs mainly in the mitochondria, but there also exists an alternative synthesis route for CDP-diacylglycerol that takes place in the endoplasmic reticulum. This second route may supplement this pathway. All membrane-localized enzymes are coloured dark green in the image. First, dihydroxyacetone phosphate (or glycerone phosphate) from glycolysis is used by the cytosolic enzyme glycerol-3-phosphate dehydrogenase [NAD(+)] to synthesize sn-glycerol 3-phosphate. Second, the mitochondrial outer membrane enzyme glycerol-3-phosphate acyltransferase esterifies an acyl-group to the sn-1 position of sn-glycerol 3-phosphate to form 1-acyl-sn-glycerol 3-phosphate (lysophosphatidic acid or LPA). Third, the enzyme 1-acyl-sn-glycerol-3-phosphate acyltransferase converts LPA into phosphatidic acid (PA or 1,2-diacyl-sn-glycerol 3-phosphate) by esterifying an acyl-group to the sn-2 position of the glycerol backbone. PA is then transferred to the inner mitochondrial membrane to continue cardiolipin synthesis. Fourth, magnesium-dependent phosphatidate cytidylyltransferase catalyzes the conversion of PA into CDP-diacylglycerol. Fifth, CDP-diacylglycerol--glycerol-3-phosphate 3-phosphatidyltransferase synthesizes phosphatidylglycerophosphate (PGP). Sixth, phosphatidylglycerophosphatase and protein-tyrosine phosphatase dephosphorylates PGP to form phosphatidylglycerol (PG). Last, cardiolipin synthase catalyzes the synthesis of cardiolipin by transferring a phosphatidyl group from a second CDP-diacylglycerol to PG. It requires a divalent metal cation cofactor. Newly synthesized cardiolipins undergo remodeling, a process carried out by the enzyme tafazzin. A mutated tafazzin gene disrupts this post-synthetic remodeling and causes Barth syndrome (BTHS), an X-linked human disease (PMID: 16973164). BTHS patients seem to lack acyl specificity and consequently, many potential cardiolipin species can exist (PMID: 16226238).

Proteins:
Phosphatidate cytidylyltransferase 2 (CDS2, O95674); Cardiolipin synthase (CRLS1, Q9UJA2); CDP-diacylglycerol--glycerol-3-phosphate 3-phosphatidyltransferase, mitochondrial (PGS1, Q32NB8); Glycerol-3-phosphate acyltransferase 1, mitochondrial (GPAM, Q9HCL2); Glycerol-3-phosphate dehydrogenase [NAD(+)], cytoplasmic (GPD1, P21695); Phosphatidylglycerophosphatase and protein-tyrosine phosphatase 1 (PTPMT1, Q8WUK0); 1-acyl-sn-glycerol-3-phosphate acyltransferase epsilon (AGPAT5, Q9NUQ2)

Metabolites:
CDP-DG(i-12:0/i-12:0); CDP-DG(i-12:0/i-13:0); CL(i-12:0/i-13:0/i-12:0/i-12:0); Coenzyme A; Cytidine monophosphate; Cytidine triphosphate; Dihydroxyacetone phosphate; Glycerol 3-phosphate; Hydrogen Ion; Isododecanoyl-CoA; Isotridecanoyl-CoA; LPA(i-12:0/0:0); NAD; NADH; PA(i-12:0/i-13:0); PG(i-12:0/i-13:0); PGP(i-12:0/i-13:0); Phosphate; Pyrophosphate; Water

Steps:
1. NADH + Dihydroxyacetone phosphate + Hydrogen Ion => NAD + Glycerol 3-phosphate; enzyme: Glycerol-3-phosphate dehydrogenase [NAD(+)], cytoplasmic (GPD1)
2. Isododecanoyl-CoA + Glycerol 3-phosphate => Coenzyme A + LPA(i-12:0/0:0); enzyme: Glycerol-3-phosphate acyltransferase 1, mitochondrial (GPAM)
3. LPA(i-12:0/0:0) + Isotridecanoyl-CoA => PA(i-12:0/i-13:0) + Coenzyme A; enzyme: 1-acyl-sn-glycerol-3-phosphate acyltransferase epsilon (AGPAT5)
4. PA(i-12:0/i-13:0) + Cytidine triphosphate => Pyrophosphate + CDP-DG(i-12:0/i-13:0); enzyme: Phosphatidate cytidylyltransferase 2 (CDS2); EC 2.7.7.41
5. CDP-DG(i-12:0/i-13:0) + Glycerol 3-phosphate => Cytidine monophosphate + PGP(i-12:0/i-13:0); enzyme: CDP-diacylglycerol--glycerol-3-phosphate 3-phosphatidyltransferase, mitochondrial (PGS1); EC 2.7.8.5
6. Water + PGP(i-12:0/i-13:0) => PG(i-12:0/i-13:0) + Phosphate; enzyme: Phosphatidylglycerophosphatase and protein-tyrosine phosphatase 1 (PTPMT1)
7. PG(i-12:0/i-13:0) + CDP-DG(i-12:0/i-12:0) => Cytidine monophosphate + CL(i-12:0/i-13:0/i-12:0/i-12:0); enzyme: Cardiolipin synthase (CRLS1)

Linked pathways:
Glycolysis via Dihydroxyacetone phosphate

References:
PMID 16678169, PMID 21173190, PMID 22409430, PMID 18238778, PMID 16460752, PMID 24549054, PMID 7772607, PMID 14702039, PMID 17974005